# Cardiolipin Biosynthesis CL(11:0/a-17:0/21:0/24:0) (SMP0260859)

Organism: Mus musculus
Category: Metabolite Pathway / Metabolic

## Summary
Cardiolipin (CL) is an important component of the inner mitochondrial membrane where it constitutes about 20% of the total lipid composition. It is essential for the optimal function of numerous enzymes that are involved in mitochondrial energy metabolism (Wikipedia). Cardiolipin biosynthesis occurs mainly in the mitochondria, but there also exists an alternative synthesis route for CDP-diacylglycerol that takes place in the endoplasmic reticulum. This second route may supplement this pathway. All membrane-localized enzymes are coloured dark green in the image. First, dihydroxyacetone phosphate (or glycerone phosphate) from glycolysis is used by the cytosolic enzyme glycerol-3-phosphate dehydrogenase [NAD(+)] to synthesize sn-glycerol 3-phosphate. Second, the mitochondrial outer membrane enzyme glycerol-3-phosphate acyltransferase esterifies an acyl-group to the sn-1 position of sn-glycerol 3-phosphate to form 1-acyl-sn-glycerol 3-phosphate (lysophosphatidic acid or LPA). Third, the enzyme 1-acyl-sn-glycerol-3-phosphate acyltransferase converts LPA into phosphatidic acid (PA or 1,2-diacyl-sn-glycerol 3-phosphate) by esterifying an acyl-group to the sn-2 position of the glycerol backbone. PA is then transferred to the inner mitochondrial membrane to continue cardiolipin synthesis. Fourth, magnesium-dependent phosphatidate cytidylyltransferase catalyzes the conversion of PA into CDP-diacylglycerol. Fifth, CDP-diacylglycerol--glycerol-3-phosphate 3-phosphatidyltransferase synthesizes phosphatidylglycerophosphate (PGP). Sixth, phosphatidylglycerophosphatase and protein-tyrosine phosphatase dephosphorylates PGP to form phosphatidylglycerol (PG). Last, cardiolipin synthase catalyzes the synthesis of cardiolipin by transferring a phosphatidyl group from a second CDP-diacylglycerol to PG. It requires a divalent metal cation cofactor.

## References
PMID 3027100, PMID 3755721, PMID 3015943, PMID 1721057, PMID 16682971, PMID 16141072